One subsystem of EMBL GEMs Lysinibacillus sphaericus LMG 22257, a genome-scale metabolic model of Lysinibacillus sphaericus LMG 22257: 7 reactions and 3 genes.
The model file names no subsystems; reactions are grouped by the subsystem or pathway that their identifiers have in BiGG, VMH, KEGG or MetaCyc, so a group may be only a fragment of its pathway.

1. Benzoate 1,2-dioxygenase, EC 1.14.12.10
   H+ + NADH + O2 + Benzoate => NAD+ + Cis-1,2-Dihydroxycyclohexa-3,5-diene-1-carboxylate  (cytosol)

2. 1,2-dihydrodihydroxybenzoate dehydrogenase, EC 1.3.1.25
   NAD+ + Cis-1,2-Dihydroxycyclohexa-3,5-diene-1-carboxylate => CO2 + NADH + Catechol  (cytosol)

3. Catechol 1,2-dioxygenase;, EC 1.13.11.1
   O2 + Catechol => 2 H+ + Cis,cis-Muconate  (cytosol)

4. Muconate cycloisomerase, EC 5.5.1.1
   H+ + Cis,cis-Muconate <=> Mucolactone  (cytosol)
   Genes: WP_075529254.1

5. Mucolactone isomerase, EC 5.3.3.4
   Mucolactone <=> 5-Oxo-4,5-dihydrofuran-2-acetate  (cytosol)

6. 3-oxoadipate enol-lactone hydrolase, EC 3.1.1.24
   H2O + 5-Oxo-4,5-dihydrofuran-2-acetate => H+ + 3-Oxoadipate  (cytosol)
   Genes: WP_075526821.1 or WP_075528914.1

7. 3-oxoadipate CoA-transferase, EC 2.8.3.6
   Succinyl-CoA + 3-Oxoadipate => 3-Oxoadipyl-CoA + Succinate  (cytosol)

Genes: WP_075529254.1, WP_075526821.1, WP_075528914.1

Subsystem: Aromatic Compounds Degradation, B Ketoadipate pathway